Lysine biosynthesis in Ligilactobacillus salivarius
Subsystem of Lactobacillus salivarius strain BCRC 12574 (Tjmoutinho/Lactobacillus), a genome-scale metabolic model of Ligilactobacillus salivarius. It holds 7 reactions and 4 genes.
The model file names no subsystems; reactions are grouped by the subsystem or pathway that their identifiers have in BiGG, VMH, KEGG or MetaCyc, so a group may be only a fragment of its pathway.

1. N6-Acetyl-LL-2,6-diaminoheptanedioate amidohydrolase, EC 3.5.1.47
   H2O + N-acetyl-LL-2,6-diaminopimelate <=> Acetate + LL-2,6-Diaminopimelate  (cytosol)
   Genes: 1624__SBML_DOTpSBML_DOT__peg_._283

2. LL-2,6-Diaminoheptanedioate 2-epimerase, EC 5.1.1.7
   LL-2,6-Diaminopimelate <=> meso-2,6-Diaminopimelate  (cytosol)
   Genes: 1624__SBML_DOTpSBML_DOT__peg_._1561

3. meso-2,6-diaminoheptanedioate carboxy-lyase (L-lysine-forming), EC 4.1.1.20
   H+ + meso-2,6-Diaminopimelate <=> CO2 + L-Lysine  (cytosol)
   Genes: 1624__SBML_DOTpSBML_DOT__peg_._1414

4. UDP-N-acetylmuramoyl-L-alanyl-D-glutamate:(L)-meso-2,6-diaminoheptanedioate gamma-ligase (ADP-forming), EC 6.3.2.13
   ATP + meso-2,6-Diaminopimelate + UDP-N-acetylmuramoyl-L-alanyl-D-glutamate => ADP + Phosphate + H+ + UDP-N-acetylmuramoyl-L-alanyl-D-gamma-glutamyl-meso-2-6-diaminopimelate  (cytosol)

5. UDP-N-acetylmuramoyl-L-alanyl-D-glutamyl-meso-2,6-diaminoheptanedioate:D-alanyl-D-alanine ligase(ADP-forming), EC 6.3.2.10, 6.3.2.15
   ATP + Ala-Ala + UDP-N-acetylmuramoyl-L-alanyl-D-gamma-glutamyl-meso-2-6-diaminopimelate => ADP + Phosphate + H+ + UDP-N-acetylmuramoyl-L-alanyl-D-glutamyl-6-carboxy-L-lysyl-D-alanyl- D-alanine  (cytosol)

6. rxn03012, EC 3.5.99.-
   L-2-Amino-6-oxopimelate => H2O + H+ + tetrahydrodipicolinate  (cytosol)

7. Acetyl-CoA:L-2,3,4,5-tetrahydrodipicolinate N2-acetyltransferase, EC 2.3.1.89
   H2O + Acetyl-CoA + tetrahydrodipicolinate <=> CoA + L-2-Acetamido-6-oxopimelate  (cytosol)
   Genes: 1624__SBML_DOTpSBML_DOT__peg_._284

Genes: 1624__SBML_DOTpSBML_DOT__peg_._284, 1624__SBML_DOTpSBML_DOT__peg_._1561, 1624__SBML_DOTpSBML_DOT__peg_._283, 1624__SBML_DOTpSBML_DOT__peg_._1414